# Cardiolipin Biosynthesis CL(14:0/22:5(7Z,10Z,13Z,16Z,19Z)/20:5(5Z,8Z,11Z,14Z,17Z)/22:5(4Z,7Z,10Z,13Z,16Z)) (SMP0299314, PW304957)

Organism: Mus musculus
Category: Metabolite Pathway / Metabolic
Propagated by homology from PW222980

## Summary
Cardiolipin (CL) is an important component of the inner mitochondrial membrane where it constitutes about 20% of the total lipid composition. It is essential for the optimal function of numerous enzymes that are involved in mitochondrial energy metabolism (Wikipedia). Cardiolipin biosynthesis occurs mainly in the mitochondria, but there also exists an alternative synthesis route for CDP-diacylglycerol that takes place in the endoplasmic reticulum. This second route may supplement this pathway. All membrane-localized enzymes are coloured dark green in the image. First, dihydroxyacetone phosphate (or glycerone phosphate) from glycolysis is used by the cytosolic enzyme glycerol-3-phosphate dehydrogenase [NAD(+)] to synthesize sn-glycerol 3-phosphate. Second, the mitochondrial outer membrane enzyme glycerol-3-phosphate acyltransferase esterifies an acyl-group to the sn-1 position of sn-glycerol 3-phosphate to form 1-acyl-sn-glycerol 3-phosphate (lysophosphatidic acid or LPA). Third, the enzyme 1-acyl-sn-glycerol-3-phosphate acyltransferase converts LPA into phosphatidic acid (PA or 1,2-diacyl-sn-glycerol 3-phosphate) by esterifying an acyl-group to the sn-2 position of the glycerol backbone. PA is then transferred to the inner mitochondrial membrane to continue cardiolipin synthesis. Fourth, magnesium-dependent phosphatidate cytidylyltransferase catalyzes the conversion of PA into CDP-diacylglycerol. Fifth, CDP-diacylglycerol--glycerol-3-phosphate 3-phosphatidyltransferase synthesizes phosphatidylglycerophosphate (PGP). Sixth, phosphatidylglycerophosphatase and protein-tyrosine phosphatase dephosphorylates PGP to form phosphatidylglycerol (PG). Last, cardiolipin synthase catalyzes the synthesis of cardiolipin by transferring a phosphatidyl group from a second CDP-diacylglycerol to PG. It requires a divalent metal cation cofactor.

## Proteins
Glycerol-3-phosphate dehydrogenase [NAD(+)], cytoplasmic (Gpd1, P13707); Glycerol-3-phosphate dehydrogenase [NAD(+)], cytoplasmic (Gpd1, Q5DTS5); 1-Acyl-sn-glycerol-3-phosphate acyltransferase epsilon (Agpat5, Q9D1E8); 1-acyl-sn-glycerol-3-phosphate acyltransferase epsilon (Agpat5, Q8CGN6); Phosphatidate cytidylyltransferase 2 (Cds2, Q99L43); Phosphatidate cytidylyltransferase 2 (Cds2, Q6NSU1); CDP-diacylglycerol--glycerol-3-phosphate 3-phosphatidyltransferase, mitochondrial (Pgs1, Q8BHF7); CDP-diacylglycerol--glycerol-3-phosphate 3-phosphatidyltransferase, mitochondrial (Pgs1, Q8R4R7); Phosphatidylglycerophosphatase and protein-tyrosine phosphatase 1 (Ptpmt1, Q66GT5); Phosphatidylglycerophosphatase and protein-tyrosine phosphatase 1 (Ptpmt1, Q9D622); Glycerol-3-phosphate acyltransferase; Cardiolipin synthase

## Genes in the diagram
Gpam, Crls1

## Metabolites
CDP-DG(14:0/18:1(9Z)); Coenzyme A; Cytidine monophosphate; Cytidine triphosphate; Dihydroxyacetone phosphate; Glycerol 3-phosphate; Hydrogen Ion; LysoPA(14:0/0:0); NAD; NADH; Oleoyl-CoA; PA(14:0/18:1(9Z)); PG(16:0/16:0); PGP(14:0/18:1(9Z)); Phosphate; Pyrophosphate; Tetradecanoyl-CoA ; Water

## Reactions among these elements
1. Dihydroxyacetone phosphate + NADH => Glycerol 3-phosphate + NAD; enzyme: Glycerol-3-phosphate dehydrogenase [NAD(+)], cytoplasmic (Gpd1)
2. CDP-DG(14:0/18:1(9Z)) + Glycerol 3-phosphate => PGP(14:0/18:1(9Z)) + Cytidine monophosphate; enzyme: CDP-diacylglycerol--glycerol-3-phosphate 3-phosphatidyltransferase, mitochondrial
3. Tetradecanoyl-CoA  + Glycerol 3-phosphate => Coenzyme A + LysoPA(14:0/0:0); enzyme: Glycerol-3-phosphate acyltransferase (Gpam), glycerol-3-phosphate acyltransferase
4. LysoPA(14:0/0:0) + Oleoyl-CoA => Coenzyme A + PA(14:0/18:1(9Z)); enzyme: 1-Acyl-sn-glycerol-3-phosphate acyltransferase epsilon

## References
PMID 3027100, PMID 3755721, PMID 3015943, PMID 1721057, PMID 16682971, PMID 16141072